Model Exported from COBRA Toolbox (medeirosfilho1/Integration-paeruginosa): genome-scale metabolic model of Pseudomonas aeruginosa PAO1
File IntegratedModel_2008_MOPS_acetate_TRFBA (1).xml in the GitHub repository medeirosfilho1/Integration-paeruginosa.

The model has 1941 reactions, 885 metabolites and 1054 genes. Metabolites by compartment: cytoplasm 760, extracellular 123, periplasm 2.
The model file names no subsystems; reactions are grouped by the subsystem or pathway that their identifiers have in BiGG, VMH, KEGG or MetaCyc, so a group may be only a fragment of its pathway.

Subsystems (reactions, genes):
- Reactions with no subsystem: 755, 484
- Transport: 403, 272
- Exchange and demand reactions: 237, 0
- Cofactor and Prosthetic Group Biosynthesis: 74, 58
- Nucleotide Salvage Pathway: 67, 19
- Arginine and proline metabolism: 32, 23
- Cell Envelope Biosynthesis: 26, 21
- Alternate Carbon Metabolism: 23, 12
- Valine, leucine, and isoleucine metabolism: 23, 10
- Purine and Pyrimidine Biosynthesis: 23, 15
- Glycolysis / Gluconeogenesis: 23, 17
- Transport, extracellular: 21, 7
- tRNA charging: 16, 17
- Threonine and Lysine Metabolism: 14, 10
- Tyrosine, Tryptophan, and Phenylalanine Metabolism: 11, 9
- Pentose phosphate pathway: 11, 5
- Methionine Metabolism: 9, 8
- Histidine metabolism: 9, 8
- Lipopolysaccharide Biosynthesis / Recycling: 8, 6
- Folate Metabolism: 8, 4
- Alanine and Aspartate Metabolism: 8, 6
- Citric Acid Cycle: 8, 8
- Oxidative Phosphorylation: 7, 15
- Cysteine Metabolism: 6, 6
- Membrane Lipid Metabolism: 5, 3
- Amino acids and related molecules: 5, 4
- Anaplerotic Reactions: 5, 5
- Porphyrin and chlorophyll metabolism: 5, 5
- Glycine and Serine Metabolism: 5, 1
- ATP-driven transport: 4, 9
- Nitrogen metabolism: 4, 6
- Glutamate metabolism: 4, 4
- Pyruvate metabolism: 4, 2
- Vitamin B6 metabolism: 4, 1
- Intracellular demand: 4, 0
- Methionine and cysteine metabolism: 3, 2
- Thiamine metabolism: 3, 2
- Fructose and mannose metabolism: 2, 1
- Other function: 2, 1
- Pantothenate and CoA biosynthesis: 2, 1
- Fatty acid synthesis: 2, 1
- Tryptophan metabolism: 2, 2
- Carbohydrates and related molecules: 2, 2
- Galactose metabolism: 2, 1
- Glycine, serine, alanine, and threonine metabolism: 2, 1
- Glycerophospholipid metabolism: 2, 1
- Glutathione metabolism: 2, 1
- Butanoate metabolism: 2, 1
- Transport, Vacuolar: 2, 1
- Amino Acid Metabolism: 2, 1
- Benzoate degradation: 2, 1
- Phenylalanine, tyrosine and tryptophan biosynthesis: 2, 1
- Purine synthesis: 2, 1
- Pyridoxine Metabolism: 2, 1
- Nucleotide interconversion: 2, 1
- Fatty Acid Degradation: 2, 0
- Lipids: 1, 1
- Purine metabolism (De novo): 1, 1
- Purine catabolism: 1, 1
- Peptidoglycan biosynthesis: 1, 1
- Fatty acid biosynthesis: 1, 1
- Cell Wall/Membrane/Envelope Metabolism: 1, 1
- Folate biosynthesis: 1, 1
- Tetrahydramethanopterin Biosynthesis: 1, 1
- Methane metabolism: 1, 3
- GlycolysisGluconeogenesis: 1, 1
- Glyoxylate Metabolism: 1, 1
- Terpenoid backbone biosynthesis: 1, 1
- Ubiquinone and other terpenoid-quinone biosynthesis: 1, 1
- TCA cycle: 1, 1
- Cofactor biosynthesis: Vitamin B12: 1, 1
- Propanoate metabolism: 1, 1
- Tetrahydrobiopterin: 1, 1
- Sulfur metabolism: 1, 1
- Aminosugars metabolism: 1, 1
- Polyprenyl Metabolism: 1, 1
- Nucleotides and nucleic acids: 1, 1
- beta-Alanine metabolism: 1, 0
- Biomass and maintenance functions: 1, 0
- Exchange/demand reaction: 1, 0
- ': 1, 0
- Peptidoglycan Metabolism: 1, 0

Biomass reaction PA_Biomass6_DM: 1e-06 Calcium + 1e-06 Chloride + 0.045754 5-Methyltetrahydrofolate + 0.007686 PA_core_lipidA + 4.5e-05 Acetyl-CoA + 0.446559 L-Alanine + 0.000915 AMP C10H12N5O7P + 0.25714 L-Arginine + 0.20955 L-Asparagine + 0.20955 L-Aspartate + 41.8483 ATP C10H12N5O13P3 + 9.6e-05 cdlp_PA + 5e-06 Coenzyme A + 0.1153 CTP C9H12N3O14P3 + 0.079612 L-Cysteine + 0.022602 DATP C10H12N5O12P3 + 0.023243 DCTP C9H12N3O13P3 + 0.023243 DGTP C10H12N5O13P3 + 0.022602 DTTP C10H13N2O14P3 + 4.5e-05 Flavin adenine dinucleotide oxidized + 0.22877 L-Glutamine + 0.22877 L-Glutamate + 0.532577 Glycine + 0.140922 Glycogen C6H10O5 + 0.185761 GTP C10H12N5O14P3 + 41.6918 H2O + 0.082357 L-Histidine + 0.252562 L-Isoleucine + 0.391654 L-Leucine + 0.298316 L-Lysine + 0.133601 L-Methionine + 1e-06 Manganese + 0.001967 Nicotinamide adenine dinucleotide + 4.5e-05 Nicotinamide adenine dinucleotide - reduced + 0.000118 Nicotinamide adenine dinucleotide phosphate + 0.000366 Nicotinamide adenine dinucleotide phosphate - reduced + 0.001462 pe_PA + 0.025256 Peptidoglycan subunit of Escherichia coli + 0.000353 pg_PA + 0.161054 L-Phenylalanine + 1e-06 Protoheme C34H30FeN4O4 + 0.192166 L-Proline + 3.9e-05 ps_PA + 0.032027 Putrescine + 0.18759 L-Serine + 0.006405 Spermidine + 2e-06 Succinyl-CoA + 0.220534 L-Threonine + 0.049414 L-Tryptophan + 0.119875 L-Tyrosine + 0.002745 UDPglucose + 0.124451 UTP C9H11N2O15P3 + 0.367862 L-Valine => 41.6918 ADP C10H12N5O10P2 + 41.6914 H+ + 41.6936 Phosphate + 0.668191 Diphosphate